AGORA2 Acinetobacter baumannii ABNIH6: Tyrosine metabolism
Organism: Acinetobacter baumannii ABNIH6
9 reactions and 14 genes.

- 5-Carboxymethyl-2-hydroxymuconate <-> 5-Carboxy-2-oxohept-3-enedioate in the cytosol. 5 carboxymethyl 2 hydroxymuconate delta isomerase (EC 5.3.3.10), encoded by Acinetobacter_baumannii_ABNIH6__.RAST.CDS.1897.
- L-Arogenate + NAD+ <-> CO2 + NADH + L-tyrosine in the cytosol. Arogenate dehydrogenase (NAD+) (EC 1.3.1.43), encoded by 1094470.3.1749_23_6.peg.
- 2-Oxoglutarate + L-tyrosine <-> 3-(4-hydroxyphenyl)pyruvate + L-glutamate in the cytosol. Tyrosine Transaminase (EC 2.6.1.1, 2.6.1.5, 2.6.1.57, 2.6.1.9), encoded by 1094470.3.1057_21.peg or 1094470.3.1543_21.peg or 1094470.3.1558_21.peg or 1094470.3.1997_21.peg or 1094470.3.2560_20.peg or 1094470.3.2755_21.peg or 1094470.3.2895_21.peg or 1094470.3.908_21.peg or 1094470.3.984_16.peg.
- 3-(4-hydroxyphenyl)pyruvate + O2 -> CO2 + homogentisate in the cytosol. 4-Hydroxyphenylpyruvate:Oxygen Oxidoreductase (EC 1.13.11.27), encoded by Acinetobacter_baumannii_ABNIH6__.RAST.CDS.1055.
- 3-(4-hydroxyphenyl)pyruvate + CoA + Oxidized ferredoxin + H+ <-> CO2 + Reduced ferredoxin + 4-Hydroxyphenylacetyl-CoA in the cytosol. indolepyruvate ferredoxin oxidoreductase (hydroxyphenylpyvurate) (EC 1.2.7.8), no gene assigned.
- 4-hydroxyphenylacetate + ATP + CoA <-> AMP + 4-Hydroxyphenylacetyl-CoA + Diphosphate in the cytosol. phenylacetate-CoA ligase (hydroxyphenylacetate) (EC 6.2.1.-), no gene assigned.
- NAD+ + Prephenate -> 3-(4-hydroxyphenyl)pyruvate + CO2 + NADH in the cytosol. prephenate dehydrogenase (EC 1.3.1.12), encoded by 1094470.3.1749_23_6.peg.
- NADP+ + Prephenate -> 3-(4-hydroxyphenyl)pyruvate + CO2 + NADPH in the cytosol. PrephenateNADP+ oxidoreductase(decarboxylating) (EC 1.3.1.13), encoded by Acinetobacter_baumannii_ABNIH6__.RAST.CDS.1775.
- H2O + O2 + Tyramine -> (4-hydroxyphenyl)acetaldehyde + Hydrogen peroxide + Ammonium in the cytosol. Tyramine:Oxygen Oxidoreductase (Deaminating) (Flavin-Containing) (Cytosol) (EC 1.4.3.21, 1.4.3.4, 1.4.9.2, 1.4.99.4), encoded by Acinetobacter_baumannii_ABNIH6__.RAST.CDS.3785.

Genes: Acinetobacter_baumannii_ABNIH6__.RAST.CDS.1055, Acinetobacter_baumannii_ABNIH6__.RAST.CDS.1897, 1094470.3.1749_23_6.peg, Acinetobacter_baumannii_ABNIH6__.RAST.CDS.1775, Acinetobacter_baumannii_ABNIH6__.RAST.CDS.3785, 1094470.3.1057_21.peg, 1094470.3.1543_21.peg, 1094470.3.1558_21.peg, 1094470.3.1997_21.peg, 1094470.3.2560_20.peg, 1094470.3.2755_21.peg, 1094470.3.2895_21.peg, 1094470.3.908_21.peg, 1094470.3.984_16.peg